Cardiolipin Biosynthesis CL(a-13:0/i-14:0/i-13:0/a-21:0)[rac] (PW398191)

Organism: Homo sapiens
Category: Metabolic

Reactions among these elements
1. Dihydroxyacetone phosphate + NADH => Glycerol 3-phosphate + NAD; enzyme: Glycerol-3-phosphate dehydrogenase [NAD(+)], cytoplasmic (GPD1)
2. Anteisotridecanoyl-CoA + Glycerol 3-phosphate => Coenzyme A + LysoPA(a-13:0/0:0); enzyme: Glycerol-3-phosphate acyltransferase (GPAM)
3. LysoPA(a-13:0/0:0) + Isotetradecanoyl-CoA => PA(a-13:0/i-14:0) + Coenzyme A; enzyme: 1-Acyl-sn-glycerol-3-phosphate acyltransferase epsilon (AGPAT5)
4. Cytidine triphosphate + PA(a-13:0/i-14:0) => Pyrophosphate + CDP-DG(a-13:0/i-14:0); enzyme: Phosphatidate cytidylyltransferase 2 (CDS2)
5. CDP-DG(a-13:0/i-14:0) + Glycerol 3-phosphate => PGP(a-13:0/i-14:0) + Cytidine monophosphate; enzyme: CDP-diacylglycerol--glycerol-3-phosphate 3-phosphatidyltransferase, mitochondrial (PGS1)

Proteins
Glycerol-3-phosphate dehydrogenase [NAD(+)], cytoplasmic (GPD1, P21695); 1-Acyl-sn-glycerol-3-phosphate acyltransferase epsilon (AGPAT5, Q9NUQ2); Phosphatidate cytidylyltransferase 2 (CDS2, O95674); CDP-diacylglycerol--glycerol-3-phosphate 3-phosphatidyltransferase, mitochondrial (PGS1, Q32NB8); Phosphatidylglycerophosphatase and protein-tyrosine phosphatase 1 (PTPMT1, Q8WUK0); Cardiolipin synthase (CRLS1, Q9UJA2); Glycerol-3-phosphate acyltransferase

Genes in the diagram
GPAM

Metabolites
Anteisotridecanoyl-CoA; CDP-DG(a-13:0/i-14:0); CDP-DG(i-13:0/a-21:0); Coenzyme A; Cytidine monophosphate; Cytidine triphosphate; Dihydroxyacetone phosphate; Glycerol 3-phosphate; Hydrogen Ion; Isotetradecanoyl-CoA; LysoPA(a-13:0/0:0); NAD; NADH; PA(a-13:0/i-14:0); PG(16:0/16:0); PGP(a-13:0/i-14:0); Phosphate; Pyrophosphate; Water

Description
Cardiolipin (CL) is an important component of the inner mitochondrial membrane where it constitutes about 20% of the total lipid composition. It is essential for the optimal function of numerous enzymes that are involved in mitochondrial energy metabolism (Wikipedia). Cardiolipin biosynthesis occurs mainly in the mitochondria, but there also exists an alternative synthesis route for CDP-diacylglycerol that takes place in the endoplasmic reticulum. This second route may supplement this pathway. All membrane-localized enzymes are coloured dark green in the image. First, dihydroxyacetone phosphate (or glycerone phosphate) from glycolysis is used by the cytosolic enzyme glycerol-3-phosphate dehydrogenase [NAD(+)] to synthesize sn-glycerol 3-phosphate. Second, the mitochondrial outer membrane enzyme glycerol-3-phosphate acyltransferase esterifies an acyl-group to the sn-1 position of sn-glycerol 3-phosphate to form 1-acyl-sn-glycerol 3-phosphate (lysophosphatidic acid or LPA). Third, the enzyme 1-acyl-sn-glycerol-3-phosphate acyltransferase converts LPA into phosphatidic acid (PA or 1,2-diacyl-sn-glycerol 3-phosphate) by esterifying an acyl-group to the sn-2 position of the glycerol backbone. PA is then transferred to the inner mitochondrial membrane to continue cardiolipin synthesis. Fourth, magnesium-dependent phosphatidate cytidylyltransferase catalyzes the conversion of PA into CDP-diacylglycerol. Fifth, CDP-diacylglycerol--glycerol-3-phosphate 3-phosphatidyltransferase synthesizes phosphatidylglycerophosphate (PGP). Sixth, phosphatidylglycerophosphatase and protein-tyrosine phosphatase dephosphorylates PGP to form phosphatidylglycerol (PG). Last, cardiolipin synthase catalyzes the synthesis of cardiolipin by transferring a phosphatidyl group from a second CDP-diacylglycerol to PG. It requires a divalent metal cation cofactor.

References
PMID 16678169, PMID 21173190, PMID 22409430, PMID 16460752